One subsystem of 729.347 (emmamglass/PATHGENN), a genome-scale metabolic model of Parahaemophilus parainfluenzae: 8 reactions and 9 genes.
The model file names no subsystems; reactions are grouped by the subsystem or pathway that their identifiers have in BiGG, VMH, KEGG or MetaCyc, so a group may be only a fragment of its pathway.
The model names genes by KEGG entries, such as fpm:LA56_1323. These are probably homologs, not this organism's own genes.

reaction | equation | compartment | EC | gene rule | PMID
Caffeoyl-CoA O-methyltransferase | Caffeoyl-CoA + S-Adenosyl-L-methionine <-> Feruloyl-CoA + S-Adenosyl-homocysteine + H+ | cytosol | 2.1.1.104 | fpm:LA56_1323 | -
2,3-Dehydroadipyl-Coa Hydratase | (3S)-3-Hydroxyadipyl-CoA <-> 5-Carboxy-2-pentenoyl-CoA + H2O | cytosol | 4.2.1.17 | dex:HWD60_13890 | -
2-phenylacetamide amidohydrolase | 2-Phenylacetamide + H2O + H+ <-> PACT + NH3 | cytosol | 3.5.1.4 | lagg:B0E33_10030 | -
Phenylacetate-Coa Ligase | ATP + CoA + PACT -> PPi + AMP + 2 H+ + Phenylacetyl-CoA | cytosol | 6.2.1.30 | dov:DSCO28_35770 | -
Phenylacetyl-Coa:Oxygen Oxidoreductase (1,2-Epoxidizing) | Phenylacetyl-CoA + NADPH + O2 + H+ -> 2-(1,2-Epoxy-1,2-dihydrophenyl)acetyl-CoA + H2O + NADP | cytosol | 1.14.13.149 | ffa:FFWV33_04340 | -
phenylacetyl-CoA:quinone oxidoreductase | H2O + 2 Chinone + Phenylacetyl-CoA <-> Phenylglyoxylyl-CoA + 2 Quinol | cytosol | 1.17.5.1 | acom:CEW83_03760 or shd:SUTH_01621 | -
phenylglyoxylyl-CoA hydrolase | H2O + Phenylglyoxylyl-CoA -> Benzoylformate + CoA + H+ | cytosol | 3.1.2.25 | acom:CEW83_03760 or shd:SUTH_01621 | -
Phenylalanine Transaminase | L-Glutamate + Phenylpyruvate <-> 2-Oxoglutarate + L-Phenylalanine | cytosol | 2.6.1.1, 2.6.1.5, 2.6.1.57 | hpr:PARA_16700 or hpr:PARA_13590 | -

Genes: fpm:LA56_1323, ffa:FFWV33_04340, dex:HWD60_13890, lagg:B0E33_10030, hpr:PARA_16700, hpr:PARA_13590, acom:CEW83_03760, shd:SUTH_01621, dov:DSCO28_35770

Subsystem: Phenylalanine metabolism